Pathway: Sulfoquinovose metabolism - Bradyrhizobium genosp. A
KEGG pathway bgea00566
Organism: Bradyrhizobium genosp. A (Prokaryotes > Bacteria > Alphaproteobacteria > Bradyrhizobium)
The steps and any description are KEGG's general ones. This genome's genes are matched to them by orthology.
Only part of this genome's gene assignments is listed here.

Reactions:
(2R)-3-Sulfolactate <=> 3-Sulfopyruvate. (2R)-3-Sulfolactate + NAD+ <=> 3-Sulfopyruvate + NADH + H+ (R07136, EC 1.1.1.37). Catalysed by malate dehydrogenase: mdh (ACP2YP_02270).
